One subsystem of AGORA2 Streptococcus agalactiae FSL S3 003, a genome-scale metabolic model of Streptococcus agalactiae FSL S3 003, version 2.01: 10 reactions.

reaction | equation | compartment | EC | gene rule | PMID
Cobinamide adenyltransferase | ATP + Cobinamide + H+ ⇌ Adenosyl cobinamide + triphosphate(5-) | cytosol | 2.5.1.17 | - | -
Adenosyl cobinamide kinase | Adenosyl cobinamide + ATP → Adenosyl cobinamide phosphate + ADP + H+ | cytosol | 2.7.1.156 | - | -
Adenosyl cobinamide phosphate guanyltransferase | Adenosyl cobinamide phosphate + GTP + H+ → Adenosine-GDP-cobinamide + Diphosphate | cytosol | 2.7.1.156 | - | -
Adenosylcobalamin 5-phosphate synthase | Adenosine-GDP-cobinamide + N1-(alpha-D-ribosyl)-5,6-dimethylbenzimidazole → Adenosylcobalamin + GMP + H+ | cytosol | 3.1.3.73 | - | -
Oxygen Independent coproporphyrinogen-III oxidase | 2 S-Adenosyl-L-methionine + Coproporphyrinogen III → 2 CO2 + 2 5-Deoxyadenosine + 2 L-methionine + Protoporphyrinogen IX | cytosol | 1.3.99.22 | - | -
protoporphyrinogen oxidase (anaerobic) | 3 Fumarate + Protoporphyrinogen IX → Protoporphyrin + 3 Succinate | cytosol | 1.3.3.4 | - | -
alpha-ribazole 5-phosphate phosphatase | N1-(5-Phospho-alpha-D-ribosyl)-5,6-dimethylbenzimidazole + H2O → phosphate + N1-(alpha-D-ribosyl)-5,6-dimethylbenzimidazole | cytosol | 3.1.3.- | - | -
uroporphyrinogen methyltransferase | 2 S-Adenosyl-L-methionine + Uroporphyrinogen III → 2 S-Adenosyl-L-homocysteine + dihydrosirohydrochlorin + H+ | cytosol | 2.1.1.107 | - | -
sirohydrochlorin dehydrogenase (NAD) | dihydrosirohydrochlorin + NAD+ → H+ + NADH + sirohydrochlorin | cytosol | 1.3.1.76, 2.1.1.107 | - | -
sirohydrochlorin ferrochelatase | Fe2+ + sirohydrochlorin → 3 H+ + Siroheme | cytosol | 2.1.1.107, 1.3.1.76, 4.99.1.4 | - | -

Subsystem: Vitamin B12 metabolism